# Microbial metabolism in diverse environments - Thiothrix subterranea (part 2 of 2)
KEGG pathway tsb01120
Organism: Thiothrix subterranea (Prokaryotes > Bacteria > other Gammaproteobacteria > Thiothrix)
The steps and any description are KEGG's general ones. This genome's genes are matched to them by orthology.

[Further reactions]
- Thiosulfate <=> Sulfate. Thiosulfate + 5 H2O + 8 Ferricytochrome c <=> 2 Sulfate + 8 Ferrocytochrome c + 10 H+ (R10151). Catalysed by L-cysteine S-thiosulfotransferase: soxA (HMY34_03755), soxA (HMY34_11045); L-cysteine S-thiosulfotransferase: soxX (HMY34_03760), soxX (HMY34_11060); S-sulfosulfanyl-L-cysteine sulfohydrolase: soxB (HMY34_10995); sulfur-oxidizing protein SoxY: soxY (HMY34_11040), soxY (HMY34_11055); sulfur-oxidizing protein SoxZ: soxZ (HMY34_11035), soxZ (HMY34_11050).
- Hydrogen sulfide <=> Sulfur. Hydrogen sulfide + 2 Ferricytochrome c <=> Sulfur + 2 Ferrocytochrome c + 2 H+ (R09499, EC 1.8.2.3). Catalysed by sulfide dehydrogenase [flavocytochrome c] flavoprotein chain: HMY34_12135, HMY34_18510; cytochrome subunit of sulfide dehydrogenase: HMY34_18505.
- Acetaldehyde <=> Acetate. Acetaldehyde + NADP+ + H2O <=> Acetate + NADPH + H+ (R00711, EC 1.2.1.-). Catalysed by aldehyde dehydrogenase: HMY34_07720.
- Acetylene <=> Ethylene. Acetylene + Reduced ferredoxin + 2 H+ + ATP + H2O <=> Ethylene + Oxidized ferredoxin + ADP + Orthophosphate (R05496, EC 1.18.6.1). Catalysed by nitrogenase molybdenum-iron protein alpha chain: nifD (HMY34_13370); nitrogenase iron protein NifH: nifH (HMY34_13375); nitrogenase molybdenum-iron protein beta chain: nifK (HMY34_13365).
- Glycolate <=> Glyoxylate. Glycolate + Oxygen <=> Glyoxylate + Hydrogen peroxide (R00475, EC 1.1.3.15). Catalysed by glycolate dehydrogenase FAD-linked subunit: HMY34_01730; glycolate dehydrogenase FAD-binding subunit: glcE (HMY34_01735); glycolate dehydrogenase iron-sulfur subunit: glcF (HMY34_01740).
- Glycolate <=> Glyoxylate. Glycolate + Acceptor <=> Glyoxylate + Reduced acceptor (R00476, EC 1.1.99.14). Catalysed by glycolate dehydrogenase FAD-linked subunit: HMY34_01730; glycolate dehydrogenase FAD-binding subunit: glcE; glycolate dehydrogenase iron-sulfur subunit: glcF.
- (S)-Malate <=> Glyoxylate. (S)-Malate + CoA <=> Acetyl-CoA + H2O + Glyoxylate (R00472, EC 2.3.3.9). Catalysed by malate synthase: HMY34_07650.
- Pyruvate <=> Phosphoenolpyruvate. ATP + Pyruvate <=> ADP + Phosphoenolpyruvate (R00200, EC 2.7.1.40). Catalysed by pyruvate kinase: pyk (HMY34_11330).
- Pyruvate <=> Acetyl-CoA. Pyruvate + CoA + NAD+ <=> Acetyl-CoA + CO2 + NADH + H+ (R00209, EC 1.2.1.104). Catalysed by pyruvate dehydrogenase E1 component: aceE (HMY34_17290); dihydrolipoyl dehydrogenase: lpdA (HMY34_02330), lpdA (HMY34_17305); pyruvate dehydrogenase E2 component (dihydrolipoyllysine-residue acetyltransferase): aceF (HMY34_17295).
- Succinate semialdehyde <=> Succinate. Succinate semialdehyde + NAD+ + H2O <=> Succinate + NADH + H+ (R00713, EC 1.2.1.16). Catalysed by succinate-semialdehyde dehydrogenase / glutarate-semialdehyde dehydrogenase: HMY34_03490.
- Succinate semialdehyde <=> Succinate. Succinate semialdehyde + NADP+ + H2O <=> Succinate + NADPH + H+ (R00714, EC 1.2.1.16, 1.2.1.79). Catalysed by succinate-semialdehyde dehydrogenase / glutarate-semialdehyde dehydrogenase: HMY34_03490.
- L-Glutamate <=> L-Glutamine. 2 L-Glutamate + NADP+ <=> L-Glutamine + 2-Oxoglutarate + NADPH + H+ (R00114, EC 1.4.1.13). Catalysed by glutamate synthase (NADPH) large chain: gltB; glutamate synthase (NADPH) small chain: HMY34_16930.
- 2-Oxoglutarate <=> Succinyl-CoA. 2-Oxoglutarate + CoA + NAD+ <=> Succinyl-CoA + CO2 + NADH + H+ (R08549, EC 1.2.1.105). Catalysed by 2-oxoglutarate dehydrogenase E1 component: HMY34_01070, HMY34_19015; dihydrolipoyl dehydrogenase: lpdA; 2-oxoglutarate dehydrogenase E2 component (dihydrolipoamide succinyltransferase): odhB (HMY34_02335).
- L-Glutamate <=> L-Glutamyl-tRNA(Glu). tRNA(Glu) + L-Glutamate + ATP <=> L-Glutamyl-tRNA(Glu) + Diphosphate + AMP (R05578, EC 6.1.1.17). Catalysed by glutamyl-tRNA synthetase: gltX (HMY34_16140).
- L-Glutamyl-tRNA(Glu) <=> (S)-4-Amino-5-oxopentanoate. L-Glutamyl-tRNA(Glu) + NADPH + H+ <=> (S)-4-Amino-5-oxopentanoate + tRNA(Glu) + NADP+ (R04109, EC 1.2.1.70). Catalysed by glutamyl-tRNA reductase: HMY34_15835.
- (S)-4-Amino-5-oxopentanoate <=> 5-Aminolevulinate. 5-Aminolevulinate <=> (S)-4-Amino-5-oxopentanoate (R02272, EC 5.4.3.8). Catalysed by glutamate-1-semialdehyde 2,1-aminomutase: hemL (HMY34_11280).
- 5-Aminolevulinate <=> Porphobilinogen. 2 5-Aminolevulinate <=> Porphobilinogen + 2 H2O (R00036, EC 4.2.1.24). Catalysed by porphobilinogen synthase: hemB (HMY34_18890).
- Porphobilinogen <=> Hydroxymethylbilane. 4 Porphobilinogen + H2O <=> Hydroxymethylbilane + 4 Ammonia (R00084, EC 2.5.1.61). Catalysed by hydroxymethylbilane synthase: hemC (HMY34_09120).
- Hydroxymethylbilane <=> Uroporphyrinogen III. Hydroxymethylbilane <=> Uroporphyrinogen III + H2O (R03165, EC 4.2.1.75). Catalysed by uroporphyrinogen-III synthase: HMY34_09125.
- Uroporphyrinogen III <=> Precorrin 2. 2 S-Adenosyl-L-methionine + Uroporphyrinogen III <=> 2 S-Adenosyl-L-homocysteine + Precorrin 2 (R03194, EC 2.1.1.107). Catalysed by uroporphyrin-III C-methyltransferase / precorrin-2 dehydrogenase / sirohydrochlorin ferrochelatase: cobA (HMY34_19245); uroporphyrin-III C-methyltransferase: HMY34_09130.
- Precorrin 2 <=> Sirohydrochlorin. Precorrin 2 + NAD+ <=> Sirohydrochlorin + NADH + H+ (R03947, EC 1.3.1.76). Catalysed by uroporphyrin-III C-methyltransferase / precorrin-2 dehydrogenase / sirohydrochlorin ferrochelatase: cobA.
- Isocitrate <=> Glyoxylate. Isocitrate <=> Succinate + Glyoxylate (R00479, EC 4.1.3.1). Catalysed by isocitrate/methylisocitrate lyase: aceA.
- D-Fructose 6-phosphate <=> D-Erythrose 4-phosphate. D-Fructose 6-phosphate + Orthophosphate <=> Acetyl phosphate + D-Erythrose 4-phosphate + H2O (R00761, EC 4.1.2.22). Catalysed by xylulose-5-phosphate/fructose-6-phosphate phosphoketolase: HMY34_00350.
- D-Fructose 6-phosphate <=> D-Fructose 1,6-bisphosphate. Diphosphate + D-Fructose 6-phosphate <=> Orthophosphate + D-Fructose 1,6-bisphosphate (R00764, EC 2.7.1.90). Catalysed by ATP-dependent phosphofructokinase / diphosphate-dependent phosphofructokinase: HMY34_11200.
- D-Ribose 5-phosphate <=> 5-Phospho-alpha-D-ribose 1-diphosphate. ATP + D-Ribose 5-phosphate <=> AMP + 5-Phospho-alpha-D-ribose 1-diphosphate (R01049, EC 2.7.6.1). Catalysed by ribose-phosphate pyrophosphokinase: HMY34_15860.
- L-Serine <=> O-Acetyl-L-serine. L-Serine + Acetyl-CoA <=> O-Acetyl-L-serine + CoA (R00586, EC 2.3.1.30). Catalysed by serine O-acetyltransferase: cysE (HMY34_04090), cysE (HMY34_13205).
- L-Serine <=> 5,10-Methylenetetrahydromethanopterin. L-Serine + 5,6,7,8-Tetrahydromethanopterin <=> 5,10-Methylenetetrahydromethanopterin + Glycine + H2O (R09099, EC 2.1.2.1). Catalysed by glycine hydroxymethyltransferase: HMY34_18685.
- 2-Phospho-D-glycerate <=> 3-Phospho-D-glycerate (R01518, EC 5.4.2.12). Catalysed by 2,3-bisphosphoglycerate-independent phosphoglycerate mutase: HMY34_11365.
- alpha-D-Glucose 6-phosphate <=> beta-D-Fructose 6-phosphate (R02740, EC 5.3.1.9). Catalysed by glucose-6-phosphate isomerase: pgi.
- 4-Hydroxybenzoate <=> Phenol. 4-Hydroxybenzoate <=> Phenol + CO2 (R01238, EC 4.1.1.61). Catalysed by flavin prenyltransferase: HMY34_04975.
- Formate <=> CO2. Formate + NAD+ <=> H+ + CO2 + NADH (R00519, EC 1.17.1.9). Catalysed by formate dehydrogenase subunit gamma: HMY34_18460.
- S-(Hydroxymethyl)glutathione <=> S-Formylglutathione. S-(Hydroxymethyl)glutathione + NAD+ <=> S-Formylglutathione + NADH + H+ (R06983, EC 1.1.1.284). Catalysed by S-(hydroxymethyl)glutathione dehydrogenase / alcohol dehydrogenase: HMY34_17655.
- S-Formylglutathione <=> Formate. S-Formylglutathione + H2O <=> Formate + Glutathione (R00527, EC 3.1.2.12). Catalysed by S-formylglutathione hydrolase: fghA (HMY34_17660).
- Methylamine <=> N-Methyl-L-glutamate. Methylamine + L-Glutamate <=> Ammonia + N-Methyl-L-glutamate (R01586, EC 2.1.1.21). Catalysed by methylamine---glutamate N-methyltransferase subunit C: HMY34_03455.
- L-Aspartate 4-semialdehyde <=> (2S,4S)-4-Hydroxy-2,3,4,5-tetrahydrodipicolinate. L-Aspartate 4-semialdehyde + Pyruvate <=> (2S,4S)-4-Hydroxy-2,3,4,5-tetrahydrodipicolinate + H2O (R10147, EC 4.3.3.7). Catalysed by 4-hydroxy-tetrahydrodipicolinate synthase: HMY34_14060.
- 3-Hydroxypimeloyl-CoA <=> 3-Oxopimeloyl-CoA. 3-Hydroxypimeloyl-CoA + NAD+ <=> 3-Oxopimeloyl-CoA + NADH + H+ (R05305, EC 1.1.1.35). Catalysed by 3-hydroxyacyl-CoA dehydrogenase: HMY34_07220.
- 3-Oxopimeloyl-CoA <=> Glutaryl-CoA. 3-Oxopimeloyl-CoA + CoA <=> Glutaryl-CoA + Acetyl-CoA (R05586, EC 2.3.1.16). Catalysed by acetyl-CoA acyltransferase: HMY34_07215.
- Xanthine <=> Urate. Xanthine + NAD+ + H2O <=> Urate + NADH + H+ (R02103, EC 1.17.1.4). Catalysed by xanthine dehydrogenase small subunit: xdhA (HMY34_11560); xanthine dehydrogenase large subunit: xdhB (HMY34_11555).
- 5-Hydroxyisourate <=> 5-Hydroxy-2-oxo-4-ureido-2,5-dihydro-1H-imidazole-5-carboxylate. 5-Hydroxyisourate + H2O <=> 5-Hydroxy-2-oxo-4-ureido-2,5-dihydro-1H-imidazole-5-carboxylate (R06601, EC 3.5.2.17). Catalysed by 5-hydroxyisourate hydrolase: uraH (HMY34_11575).
- (S)-Allantoin <=> Allantoate. (S)-Allantoin + H2O <=> Allantoate (R02425, EC 3.5.2.5). Catalysed by allantoinase: puuE (HMY34_11585).
- Allantoate <=> (S)-Ureidoglycolate + Urea. Allantoate + H2O <=> (S)-Ureidoglycolate + Urea (R02422, EC 3.5.3.4). Catalysed by allantoicase: alc (HMY34_11595).
- Urea <=> HCO3- + Ammonia. Urea + 2 H2O <=> HCO3- + 2 Ammonia (R13420, EC 3.5.1.5). Catalysed by urease subunit alpha: ureC (HMY34_11635); urease subunit beta: HMY34_11630; urease subunit gamma: ureA (HMY34_11625).
- Ammonia <=> L-Glutamine. ATP + L-Glutamate + Ammonia <=> ADP + Orthophosphate + L-Glutamine (R00253, EC 6.3.1.2). Catalysed by glutamine synthetase: HMY34_05525, glnA (HMY34_05530).
- 3'-Phosphoadenylyl sulfate <=> Adenylyl sulfate. 3'-Phosphoadenylyl sulfate + H2O <=> Adenylyl sulfate + Orthophosphate (R00508, EC 3.1.3.7). Catalysed by 3'(2'), 5'-bisphosphate nucleotidase: cysQ (HMY34_12520).
- Sulfite <=> Sulfate. Sulfite + Quinone + H2O <=> Sulfate + Hydroquinone (R11487, EC 1.8.5.6). Catalysed by sulfite dehydrogenase (quinone) subunit SoeA: HMY34_09830; sulfite dehydrogenase (quinone) subunit SoeB: HMY34_09825; sulfite dehydrogenase (quinone) subunit SoeC: HMY34_09820.
- O-Succinyl-L-homoserine + Hydrogen sulfide <=> L-Homocysteine + Succinate (R01288, EC 2.5.1.-). Catalysed by O-succinylhomoserine sulfhydrylase: HMY34_04410.
- Hydrogen sulfide <=> Polysulfide. n Hydrogen sulfide + n Quinone <=> Polysulfide + n Hydroquinone (R10152, EC 1.8.5.4). Catalysed by sulfide:quinone oxidoreductase: HMY34_01190, HMY34_06895, HMY34_16755.
- Nitrogen <=> Ammonia. 16 ATP + Nitrogen + 8 Reduced ferredoxin + 8 H+ + 16 H2O <=> 16 Orthophosphate + 16 ADP + 8 Oxidized ferredoxin + 2 Ammonia + Hydrogen (R05185, EC 1.18.6.1). Catalysed by nitrogenase molybdenum-iron protein alpha chain: nifD; nitrogenase iron protein NifH: nifH; nitrogenase molybdenum-iron protein beta chain: nifK.
- Thiosulfate <=> Sulfite. Thiosulfate + Cyanide ion <=> Sulfite + Thiocyanate (R01931, EC 2.8.1.1). Catalysed by thiosulfate/3-mercaptopyruvate sulfurtransferase: HMY34_15015.
- Thiosulfate <=> Hydrogen sulfide. Thiosulfate + Menaquinol <=> Sulfite + Hydrogen sulfide + Menaquinone (R10149, EC 1.8.5.5). Catalysed by thiosulfate reductase / polysulfide reductase chain A: HMY34_18450.
- D-Glucose 1-phosphate <=> UDP-glucose. UTP + D-Glucose 1-phosphate <=> Diphosphate + UDP-glucose (R00289, EC 2.7.7.9). Catalysed by UTP--glucose-1-phosphate uridylyltransferase: galU (HMY34_00685).
- UDP-glucose <=> UDP-glucuronate. UDP-glucose + H2O + 2 NAD+ <=> UDP-glucuronate + 2 NADH + 2 H+ (R00286, EC 1.1.1.22). Catalysed by UDPglucose 6-dehydrogenase: HMY34_06780.
- Trithionate <=> HSO3-. Trithionate + HO- + NAD+ + 2 H2O <=> 3 HSO3- + NADH + H+ (R00295, EC 1.8.1.22). Catalysed by dissimilatory sulfite reductase alpha subunit: dsrA; dissimilatory sulfite reductase beta subunit: dsrB; dissimilatory sulfite reductase flavoprotein subunit: HMY34_03670.
- (R)-Lactate <=> Pyruvate. (R)-Lactate + NAD+ <=> Pyruvate + NADH + H+ (R00704, EC 1.1.1.28). Catalysed by D-lactate dehydrogenase (quinone): dld (HMY34_09715).
- Ethanol <=> Acetaldehyde. Ethanol + NAD+ <=> Acetaldehyde + NADH + H+ (R00754, EC 1.1.1.1). Catalysed by S-(hydroxymethyl)glutathione dehydrogenase / alcohol dehydrogenase: HMY34_17655.
- D-Fructose 1-phosphate <=> Glycerone phosphate. D-Fructose 1-phosphate <=> Glycerone phosphate + D-Glyceraldehyde (R02568, EC 4.1.2.13). Catalysed by fructose-bisphosphate aldolase, class II: HMY34_11335.
- beta-D-Glucose <=> beta-D-Glucose 6-phosphate. ATP + beta-D-Glucose <=> ADP + beta-D-Glucose 6-phosphate (R01600, EC 2.7.1.2). Catalysed by glucokinase: glk (HMY34_09400).
- alpha-D-Glucose <=> alpha-D-Glucose 6-phosphate. ATP + alpha-D-Glucose <=> ADP + alpha-D-Glucose 6-phosphate (R01786, EC 2.7.1.2). Catalysed by glucokinase: glk.
- D-Glucose 1-phosphate <=> alpha-D-Glucose 6-phosphate (R00959, EC 5.4.2.2). Catalysed by phosphoglucomutase: HMY34_15555; phosphomannomutase / phosphoglucomutase: HMY34_02215.
- Pyridoxamine <=> Pyridoxal. Pyridoxamine + H2O + Oxygen <=> Pyridoxal + Ammonia + Hydrogen peroxide (R01710, EC 1.4.3.5). Catalysed by pyridoxamine 5'-phosphate oxidase: pdxH (HMY34_11430).
- Pyridoxine <=> Pyridoxal. Pyridoxine + Oxygen <=> Pyridoxal + Hydrogen peroxide (R01711, EC 1.4.3.5). Catalysed by pyridoxamine 5'-phosphate oxidase: pdxH.
- L-Homoserine <=> O-Phospho-L-homoserine. ATP + L-Homoserine <=> ADP + O-Phospho-L-homoserine (R01771, EC 2.7.1.39). Catalysed by homoserine kinase type II: HMY34_05515.
- O-Phospho-L-homoserine <=> L-Threonine. O-Phospho-L-homoserine + H2O <=> L-Threonine + Orthophosphate (R01466, EC 4.2.3.1). Catalysed by threonine synthase: HMY34_16900.
- L-Homoserine <=> L-Aspartate 4-semialdehyde. L-Homoserine + NAD+ <=> L-Aspartate 4-semialdehyde + NADH + H+ (R01773, EC 1.1.1.3). Catalysed by homoserine dehydrogenase: HMY34_16895.
- L-Homoserine <=> L-Aspartate 4-semialdehyde. L-Homoserine + NADP+ <=> L-Aspartate 4-semialdehyde + NADPH + H+ (R01775, EC 1.1.1.3). Catalysed by homoserine dehydrogenase: HMY34_16895.
- L-Homoserine <=> O-Succinyl-L-homoserine. Succinyl-CoA + L-Homoserine <=> CoA + O-Succinyl-L-homoserine (R01777, EC 2.3.1.46). Catalysed by homoserine O-succinyltransferase/O-acetyltransferase: HMY34_19075.
- N-Succinyl-LL-2,6-diaminoheptanedioate <=> LL-2,6-Diaminoheptanedioate. N-Succinyl-LL-2,6-diaminoheptanedioate + H2O <=> Succinate + LL-2,6-Diaminoheptanedioate (R02734, EC 3.5.1.18). Catalysed by succinyl-diaminopimelate desuccinylase: dapE (HMY34_19230).
- LL-2,6-Diaminoheptanedioate <=> meso-2,6-Diaminoheptanedioate (R02735, EC 5.1.1.7). Catalysed by diaminopimelate epimerase: dapF (HMY34_10070).
- meso-2,6-Diaminoheptanedioate <=> L-Lysine. meso-2,6-Diaminoheptanedioate <=> L-Lysine + CO2 (R00451, EC 4.1.1.20). Catalysed by diaminopimelate decarboxylase: lysA (HMY34_06880).
- 7-Methyl-3-oxo-6-octenoyl-CoA <=> 5-Methylhex-4-enoyl-CoA + Acetyl-CoA. 7-Methyl-3-oxo-6-octenoyl-CoA + CoA <=> 5-Methylhex-4-enoyl-CoA + Acetyl-CoA (R08091, EC 2.3.1.16). Catalysed by acetyl-CoA acyltransferase: HMY34_07215.
- 5-Methyl-3-oxo-4-hexenoyl-CoA <=> 3-Methylcrotonyl-CoA. 5-Methyl-3-oxo-4-hexenoyl-CoA + CoA <=> 3-Methylcrotonyl-CoA + Acetyl-CoA (R08095, EC 2.3.1.16). Catalysed by acetyl-CoA acyltransferase: HMY34_07215.
- O-Phospho-L-serine <=> 3-Phosphonooxypyruvate. O-Phospho-L-serine + 2-Oxoglutarate <=> 3-Phosphonooxypyruvate + L-Glutamate (R04173, EC 2.6.1.52). Catalysed by phosphoserine aminotransferase: serC (HMY34_16500).
- 2,3,4,5-Tetrahydrodipicolinate <=> (2S,4S)-4-Hydroxy-2,3,4,5-tetrahydrodipicolinate. 2,3,4,5-Tetrahydrodipicolinate + NAD+ + H2O <=> (2S,4S)-4-Hydroxy-2,3,4,5-tetrahydrodipicolinate + NADH + H+ (R04198, EC 1.17.1.8). Catalysed by 4-hydroxy-tetrahydrodipicolinate reductase: dapB (HMY34_02370).
- 2,3,4,5-Tetrahydrodipicolinate <=> (2S,4S)-4-Hydroxy-2,3,4,5-tetrahydrodipicolinate. 2,3,4,5-Tetrahydrodipicolinate + NADP+ + H2O <=> (2S,4S)-4-Hydroxy-2,3,4,5-tetrahydrodipicolinate + NADPH + H+ (R04199, EC 1.17.1.8). Catalysed by 4-hydroxy-tetrahydrodipicolinate reductase: dapB.
- 2,3,4,5-Tetrahydrodipicolinate <=> N-Succinyl-2-L-amino-6-oxoheptanedioate. Succinyl-CoA + 2,3,4,5-Tetrahydrodipicolinate + H2O <=> CoA + N-Succinyl-2-L-amino-6-oxoheptanedioate (R04365, EC 2.3.1.117). Catalysed by 2,3,4,5-tetrahydropyridine-2,6-dicarboxylate N-succinyltransferase: dapD (HMY34_15425).
- N-Succinyl-LL-2,6-diaminoheptanedioate <=> N-Succinyl-2-L-amino-6-oxoheptanedioate. N-Succinyl-LL-2,6-diaminoheptanedioate + 2-Oxoglutarate <=> N-Succinyl-2-L-amino-6-oxoheptanedioate + L-Glutamate (R04475, EC 2.6.1.17). Catalysed by acetylornithine/N-succinyldiaminopimelate aminotransferase: HMY34_01385, HMY34_14005; N-succinyldiaminopimelate aminotransferase: dapC (HMY34_15420).
- trans-3-Chloro-2-propene-1-ol <=> trans-3-Chloroallyl aldehyde. trans-3-Chloro-2-propene-1-ol + NAD+ <=> trans-3-Chloroallyl aldehyde + NADH + H+ (R05233, EC 1.1.1.1). Catalysed by S-(hydroxymethyl)glutathione dehydrogenase / alcohol dehydrogenase: HMY34_17655.
- cis-3-Chloro-2-propene-1-ol <=> cis-3-Chloroallyl aldehyde. cis-3-Chloro-2-propene-1-ol + NAD+ <=> cis-3-Chloroallyl aldehyde + NADH + H+ (R05234, EC 1.1.1.1). Catalysed by S-(hydroxymethyl)glutathione dehydrogenase / alcohol dehydrogenase: HMY34_17655.
- Benzoylacetyl-CoA <=> Benzoyl-CoA. Benzoylacetyl-CoA + CoA <=> Benzoyl-CoA + Acetyl-CoA (R05506, EC 2.3.1.16). Catalysed by acetyl-CoA acyltransferase: HMY34_07215.
- Phenylpropanoate <=> cis-3-(Carboxy-ethyl)-3,5-cyclo-hexadiene-1,2-diol. Phenylpropanoate + Oxygen + NADH + H+ <=> cis-3-(Carboxy-ethyl)-3,5-cyclo-hexadiene-1,2-diol + NAD+ (R06782, EC 1.14.12.19). Catalysed by 3-phenylpropionate/trans-cinnamate dioxygenase ferredoxin component: HMY34_07465.
- N-Cyclohexylformamide <=> Cyclohexyl isocyanide. N-Cyclohexylformamide <=> Cyclohexyl isocyanide + H2O (R05771, EC 4.2.1.103). Catalysed by cyclohexyl-isocyanide hydratase: HMY34_02050.
- 1-Hydroxymethylnaphthalene <=> 1-Naphthaldehyde. 1-Hydroxymethylnaphthalene + NAD+ <=> 1-Naphthaldehyde + NADH + H+ (R06917, EC 1.1.1.1). Catalysed by S-(hydroxymethyl)glutathione dehydrogenase / alcohol dehydrogenase: HMY34_17655.
- (2-Naphthyl)methanol <=> 2-Naphthaldehyde. (2-Naphthyl)methanol + NAD+ <=> 2-Naphthaldehyde + NADH + H+ (R06927, EC 1.1.1.1). Catalysed by S-(hydroxymethyl)glutathione dehydrogenase / alcohol dehydrogenase: HMY34_17655.
- 2,4-Diamino-6-nitrotoluene <=> 2,4-Diamino-6-hydroxylaminotoluene (R08034, EC 1.12.99.6). Catalysed by hydrogenase large subunit: HMY34_04860; hydrogenase small subunit: HMY34_04880.
- 2,4-Diamino-6-hydroxylaminotoluene <=> 2,4,6-Triaminotoluene (R08035, EC 1.8.1.22). Catalysed by dissimilatory sulfite reductase alpha subunit: dsrA; dissimilatory sulfite reductase beta subunit: dsrB; dissimilatory sulfite reductase flavoprotein subunit: HMY34_03670.
- 3,24-Dioxocholest-4-en-26-oyl-CoA <=> 3-Oxochol-4-en-24-oyl-CoA. 3,24-Dioxocholest-4-en-26-oyl-CoA + CoA <=> 3-Oxochol-4-en-24-oyl-CoA + Propanoyl-CoA (R13467, EC 2.3.1.16). Catalysed by acetyl-CoA acyltransferase: HMY34_07215.
- 3,22-Dioxochol-4-en-24-oyl-CoA <=> 3-Oxopregnene-20-carboxyl-CoA. 3,22-Dioxochol-4-en-24-oyl-CoA + CoA <=> 3-Oxopregnene-20-carboxyl-CoA + Acetyl-CoA (R13471, EC 2.3.1.16). Catalysed by acetyl-CoA acyltransferase: HMY34_07215.
- 3-[(3aS,4S,5R,7aS)-5-Hydroxy-7a-methyl-1-oxooctahydro-1H-inden-4-yl]-3-oxopropanoyl-CoA <=> (3aS,4S,5R,7aS)-5-Hydroxy-7a-methyl-1-oxooctahydro-1H-indene-4-carboxyl-CoA + Acetyl-CoA. 3-[(3aS,4S,5R,7aS)-5-Hydroxy-7a-methyl-1-oxooctahydro-1H-inden-4-yl]-3-oxopropanoyl-CoA + CoA <=> (3aS,4S,5R,7aS)-5-Hydroxy-7a-methyl-1-oxooctahydro-1H-indene-4-carboxyl-CoA + Acetyl-CoA (R13479, EC 2.3.1.16). Catalysed by acetyl-CoA acyltransferase: HMY34_07215.
- 9-Carboxy-6-methyl-3,7-dioxononanoyl-CoA <=> 7-Carboxy-4-methyl-5-oxoheptanoyl-CoA. 9-Carboxy-6-methyl-3,7-dioxononanoyl-CoA + CoA <=> 7-Carboxy-4-methyl-5-oxoheptanoyl-CoA + Acetyl-CoA (R13483, EC 2.3.1.16). Catalysed by acetyl-CoA acyltransferase: HMY34_07215.

[Other genes on the map]
- fdx (HMY34_04055): ISC system 2Fe-2S type ferredoxin [K04755]

[Modules complete in this genome]
- Pentose phosphate pathway (Pentose phosphate cycle) (M00004)
- Pentose phosphate pathway, oxidative phase, glucose-6P => ribulose-5P (M00006)
- Pentose phosphate pathway, non-oxidative phase, fructose-6P => ribose-5P (M00007)
- Entner-Doudoroff pathway, glucose-6P => glyceraldehyde-3P + pyruvate (M00008)
- Assimilatory nitrate reduction, nitrate => ammonia (M00531)
- Sulfur oxidation, SOX system, thiosulfate => sulfate (M00595)
- Phosphate acetyltransferase-acetate kinase pathway, acetyl-CoA => acetate (M00579)
- Dissimilatory sulfate reduction, sulfate => H2S (M00596)
- Reductive pentose phosphate cycle (Calvin cycle) (M00165)
- Nitrogen fixation, nitrogen => ammonia (M00175)
- Sulfide oxidation, sulfide => sulfur (M00985)
- Methylcitrate cycle (M00982)
